# Base excision repair - Chlamydia trachomatis L1/1322/p2
KEGG pathway ctrp03410
Organism: Chlamydia trachomatis L1/1322/p2 (Prokaryotes > Bacteria > Chlamydiota > Chlamydia)
Genes are placed on KEGG's reference pathway by orthology. The organism may not use every step.
Class: Genetic Information Processing > Replication and repair

[Genes]
* L11322_00737: endonuclease III [K10773; EC 3.2.2.-, 4.2.99.18]
* L11322_00638: uracil-DNA glycosylase [K03648; EC 3.2.2.27]
* L11322_00108: adenine DNA glycosylase [K03575; EC 3.2.2.31]
* L11322_00656: endonuclease IV [K01151; EC 3.1.21.2]
* L11322_00467: ssDNA exonuclease RecJ [K07462; EC 3.1.-.-]
* L11322_00150: NAD-dependent DNA ligase LigA [K01972; EC 6.5.1.2]
